Pathway: Propanoate metabolism - Pasteurella multocida subsp. multocida 3480
KEGG pathway pul00640
Organism: Pasteurella multocida subsp. multocida 3480 (Prokaryotes > Bacteria > other Gammaproteobacteria > Pasteurella)
Genes are placed on KEGG's reference pathway by orthology. The organism may not use every step.
Class: Metabolism > Carbohydrate metabolism

Reactions
- (Z)-But-2-ene-1,2,3-tricarboxylate <=> (2S,3R)-3-Hydroxybutane-1,2,3-tricarboxylate. (2S,3R)-3-Hydroxybutane-1,2,3-tricarboxylate <=> (Z)-But-2-ene-1,2,3-tricarboxylate + H2O (R04425, EC 4.2.1.99). Catalysed by aconitate hydratase 2 / 2-methylisocitrate dehydratase: NT08PM_1128.
- Propanoyl-CoA <=> Propionyladenylate. Propionyladenylate + CoA <=> AMP + Propanoyl-CoA (R00926, EC 6.2.1.1). Catalysed by acetyl-CoA synthetase: NT08PM_0577.
- Propionyladenylate <=> Propanoate. ATP + Propanoate <=> Diphosphate + Propionyladenylate (R01354, EC 6.2.1.1). Catalysed by acetyl-CoA synthetase: NT08PM_0577.
- Propanoyl phosphate <=> Propanoyl-CoA. Propanoyl-CoA + Orthophosphate <=> Propanoyl phosphate + CoA (R00921, EC 2.3.1.8). Catalysed by phosphate acetyltransferase: NT08PM_0567.
- 2-Oxobutanoate <=> Propanoyl-CoA. 2-Oxobutanoate + CoA <=> Propanoyl-CoA + Formate (R06987, EC 2.3.1.54). Catalysed by formate C-acetyltransferase: NT08PM_1266.
- Enzyme N6-(dihydrolipoyl)lysine => Enzyme N6-(lipoyl)lysine. Enzyme N6-(dihydrolipoyl)lysine + NAD+ <=> Enzyme N6-(lipoyl)lysine + NADH + H+ (R07618, EC 1.8.1.4). Catalysed by dihydrolipoyl dehydrogenase: NT08PM_0365.
- Propanoate <=> Propanoyl phosphate. ATP + Propanoate <=> ADP + Propanoyl phosphate (R01353, EC 2.7.2.1). Catalysed by acetate kinase: NT08PM_0568.
- Acetyl-CoA => Malonyl-CoA. ATP + Acetyl-CoA + HCO3- <=> ADP + Orthophosphate + Malonyl-CoA (R00742, EC 6.4.1.2). Catalysed by acetyl-CoA carboxylase, biotin carboxylase subunit: NT08PM_0129; acetyl-CoA carboxylase carboxyl transferase subunit alpha: NT08PM_1035; acetyl-CoA carboxylase carboxyl transferase subunit beta: NT08PM_0662; acetyl-CoA carboxylase biotin carboxyl carrier protein: NT08PM_0128.
- Succinate <=> Succinyl-CoA. ATP + Succinate + CoA <=> ADP + Orthophosphate + Succinyl-CoA (R00405, EC 6.2.1.5). Catalysed by succinyl-CoA synthetase alpha subunit: NT08PM_1044; succinyl-CoA synthetase beta subunit: NT08PM_1045.
- Glycerone phosphate => Methylglyoxal. Glycerone phosphate <=> Methylglyoxal + Orthophosphate (R01016, EC 4.2.3.3). Catalysed by methylglyoxal synthase: NT08PM_0919.
- Methylglyoxal => Hydroxyacetone. Methylglyoxal + NADPH + H+ <=> Hydroxyacetone + NADP+ (R02528, EC 1.1.1.-). Catalysed by NADP-dependent alcohol dehydrogenase: NT08PM_1185.
